Pathway: Ubiquinone and other terpenoid-quinone biosynthesis - Burkholderia multivorans ATCC BAA-247
KEGG pathway bmul00130
Organism: Burkholderia multivorans ATCC BAA-247 (Prokaryotes > Bacteria > Betaproteobacteria > Burkholderia)
The steps and any description are KEGG's general ones. This genome's genes are matched to them by orthology.
Class: Metabolism > Metabolism of cofactors and vitamins

Ubiquinone (UQ), also called coenzyme Q, and plastoquinone (PQ) are electron carriers in oxidative phosphorylation and photosynthesis, respectively. The quinoid nucleus of ubiquinone is derived from the shikimate pathway; 4-hydroxybenzoate is directly formed from chorismate in bacteria, while it can be formed from either chorismate or tyrosine in yeast. The following biosynthesis of terpenoid moiety involves reactions of prenylation, decarboxylation, and three hydroxylations alternating with three methylations. The order of these reactions are somewhat different between bacteria and yeast. Phylloquinone (vitamin K1), menaquinone (vitamin K2), and tocopherol (vitamin E) are fat-soluble vitamins. Phylloquinone is a compound present in all photosynthetic plants serving as a cofactor for photosystem I-mediated electron transport. Menaquinone is an obligatory component of the electron-transfer pathway in bacteria.

## Ubiquinone biosynthesis, prokaryotes, chorismate (+ polyprenyl-PP) => ubiquinol (module M00117, complete in this genome)
(1) Chorismate <=> 4-Hydroxybenzoate. 4-Hydroxybenzoate + Pyruvate <=> Chorismate (R01302, EC 4.1.3.40). Catalysed by chorismate lyase: NP80_2465.
(2) 4-Hydroxybenzoate + all-trans-Polyprenyl diphosphate => 4-Hydroxy-3-polyprenylbenzoate. all-trans-Polyprenyl diphosphate + 4-Hydroxybenzoate <=> 4-Hydroxy-3-polyprenylbenzoate + Diphosphate (R05000, EC 2.5.1.39). Catalysed by 4-hydroxybenzoate polyprenyltransferase: ubiA (NP80_761).
(3) 4-Hydroxy-3-polyprenylbenzoate => 2-Polyprenylphenol. 2-Polyprenylphenol + CO2 <=> 4-Hydroxy-3-polyprenylbenzoate (R04985, EC 4.1.1.98). Catalysed by 4-hydroxy-3-polyprenylbenzoate decarboxylase: NP80_1041; flavin prenyltransferase: NP80_4932, NP80_539.
(4) 2-Polyprenylphenol => 2-Polyprenyl-6-hydroxyphenol. 2-Polyprenylphenol + NADPH + H+ + Oxygen <=> 2-Polyprenyl-6-hydroxyphenol + NADP+ + H2O (R08768, EC 1.14.13.240). Catalysed by 2-polyprenylphenol 6-hydroxylase: NP80_557.
(5) 2-Polyprenyl-6-hydroxyphenol => 2-Polyprenyl-6-methoxyphenol. 2-Polyprenyl-6-hydroxyphenol + S-Adenosyl-L-methionine <=> 2-Polyprenyl-6-methoxyphenol + S-Adenosyl-L-homocysteine (R08769, EC 2.1.1.222). Catalysed by 2-polyprenyl-6-hydroxyphenyl methylase / 3-demethylubiquinone-9 3-methyltransferase: ubiG (NP80_1139).
(6) 2-Polyprenyl-6-methoxyphenol => 2-Methoxy-6-all-trans-polyprenyl-1,4-benzoquinol. 2-Polyprenyl-6-methoxyphenol + Oxygen <=> 2-Methoxy-6-all-trans-polyprenyl-1,4-benzoquinol + H2O (R12658, EC 1.14.13.-). Catalysed by 2-octaprenyl-6-methoxyphenol hydroxylase: NP80_728.
(7) 2-Methoxy-6-all-trans-polyprenyl-1,4-benzoquinol => 5-Methoxy-2-methyl-3-(all-trans-polyprenyl)benzene-1,4-diol. S-Adenosyl-L-methionine + 2-Methoxy-6-all-trans-polyprenyl-1,4-benzoquinol <=> S-Adenosyl-L-homocysteine + 5-Methoxy-2-methyl-3-(all-trans-polyprenyl)benzene-1,4-diol (R09737, EC 2.1.1.201). Catalysed by demethylmenaquinone methyltransferase / 2-methoxy-6-polyprenyl-1,4-benzoquinol methylase: NP80_2866.
(8) 5-Methoxy-2-methyl-3-(all-trans-polyprenyl)benzene-1,4-diol => 3-Demethylubiquinol. 5-Methoxy-2-methyl-3-(all-trans-polyprenyl)benzene-1,4-diol + Reduced acceptor + Oxygen <=> 3-Demethylubiquinol + Acceptor + H2O (R12067, EC 1.14.99.60). Catalysed by 3-demethoxyubiquinol 3-hydroxylase: NP80_587.
(9) 3-Demethylubiquinol => Ubiquinol. S-Adenosyl-L-methionine + 3-Demethylubiquinol <=> S-Adenosyl-L-homocysteine + Ubiquinol (R12657, EC 2.1.1.64). Catalysed by 2-polyprenyl-6-hydroxyphenyl methylase / 3-demethylubiquinone-9 3-methyltransferase: ubiG.

## Further reactions
  Demethylmenaquinol => Menaquinol. Demethylmenaquinol + S-Adenosyl-L-methionine <=> Menaquinol + S-Adenosyl-L-homocysteine (R09736, EC 2.1.1.163). Catalysed by demethylmenaquinone methyltransferase / 2-methoxy-6-polyprenyl-1,4-benzoquinol methylase: NP80_2866.
  Phylloquinone => Phylloquinol. Phylloquinone + NADH + H+ <=> Phylloquinol + NAD+ (R03816, EC 1.6.5.2). Catalysed by NAD(P)H dehydrogenase (quinone): NP80_3757; NAD(P)H dehydrogenase (quinone): wrbA (NP80_1536), wrbA (NP80_5269), NP80_1624, NP80_4869; NAD(P)H dehydrogenase (quinone): NP80_3491.
  Links 2-Polyprenyl-3-methyl-6-methoxy-1,4-benzoquinone and 2-Polyprenyl-3-methyl-5-hydroxy-6-methoxy-1,4-benzoquinone. 2-Polyprenyl-3-methyl-6-methoxy-1,4-benzoquinone + Reduced acceptor + Oxygen <=> 2-Polyprenyl-3-methyl-5-hydroxy-6-methoxy-1,4-benzoquinone + Acceptor + H2O (R08775, EC 1.14.13.-). Catalysed by 3-demethoxyubiquinol 3-hydroxylase: NP80_587.
  Menaquinone => Menaquinol. Menaquinone + H+ + NADH <=> Menaquinol + NAD+ (R02964, EC 1.6.5.2). Catalysed by NAD(P)H dehydrogenase (quinone): NP80_3757; NAD(P)H dehydrogenase (quinone): wrbA, NP80_1624, NP80_4869; NAD(P)H dehydrogenase (quinone): NP80_3491.
  3-(4-Hydroxyphenyl)pyruvate => Homogentisate. 3-(4-Hydroxyphenyl)pyruvate + Oxygen <=> Homogentisate + CO2 (R02521, EC 1.13.11.27). Catalysed by 4-hydroxyphenylpyruvate dioxygenase: hppD (NP80_356), NP80_4390.
  2-Polyprenyl-6-methoxyphenol + Oxygen <=> 2-Polyprenyl-6-methoxy-1,4-benzoquinone + H2O (R08773, EC 1.14.13.-). Catalysed by 2-octaprenyl-6-methoxyphenol hydroxylase: NP80_728.
  2-Polyprenyl-6-methoxy-1,4-benzoquinone + S-Adenosyl-L-methionine <=> 2-Polyprenyl-3-methyl-6-methoxy-1,4-benzoquinone + S-Adenosyl-L-homocysteine (R08774). Catalysed by demethylmenaquinone methyltransferase / 2-methoxy-6-polyprenyl-1,4-benzoquinol methylase: NP80_2866.

## Modules complete in this genome
  Ubiquinone biosynthesis, prokaryotes, chorismate (+ polyprenyl-PP) => ubiquinol (M00117)
